Gut microbiome atlas model msp_0129: Arginine and proline metabolism
Organism: [Clostridium] sp. CAG:58 (metagenomic species pangenome msp_0129)
18 reactions.
The model file names no subsystems; reactions are grouped by the subsystem or pathway that their identifiers have in BiGG, VMH, KEGG or MetaCyc, so a group may be only a fragment of its pathway.

1. L-Arginine carboxy-lyase (rxn00405), EC 4.1.1.19
   L-Arginine + H+ → CO2 + Agmatine  (cytosol)

2. Agmatine iminohydrolase (rxn01029), EC 3.5.3.12
   H2O + Agmatine → NH3 + N-Carbamoylputrescine  (cytosol)

3. N-Carbamoylputrescine amidohydrolase (rxn00853), EC 3.5.1.53
   H2O + 2 H+ + N-Carbamoylputrescine → CO2 + NH3 + Putrescine  (cytosol)

4. putrescine:2-oxoglutarate aminotransferase (rxn00856), EC 2.6.1.29, 2.6.1.82
   2-Oxoglutarate + Putrescine ⇌ L-Glutamate + 4-Aminobutanal  (cytosol)

5. ATP:L-glutamate 5-phosphotransferase (rxn00179), EC 2.7.2.11
   ATP + L-Glutamate + H+ ⇌ ADP + L-Glutamyl 5-phosphate  (cytosol)

6. L-Glutamate-5-semialdehyde:NADP+ 5-oxidoreductase (phosphorylationg) (rxn02373), EC 1.2.1.41
   NADP + Phosphate + L-Glutamate5-semialdehyde ⇌ NADPH + L-Glutamyl 5-phosphate  (cytosol)

7. 4-aminobutanal:NAD+ 1-oxidoreductase (rxn01851), EC 1.2.1.19, 1.2.1.3
   H2O + NAD + 4-Aminobutanal → NADH + 2 H+ + GABA  (cytosol)

8. N2-Acetyl-L-ornithine amidohydrolase (rxn00469), EC 3.5.1.14, 3.5.1.16
   H2O + N-Acetylornithine → Acetate + Ornithine  (cytosol)

9. L-Ornithine carboxy-lyase (rxn00470), EC 4.1.1.17
   Ornithine + H+ → CO2 + Putrescine  (cytosol)

10. Carbamoyl-phosphate:L-ornithine carbamoyltransferase (rxn01019), EC 2.1.3.3
   Ornithine + Carbamoylphosphate → Phosphate + 2 H+ + Citrulline  (cytosol)

11. L-Proline:NAD+ 5-oxidoreductase (rxn00929), EC 1.5.1.2
   NAD + L-Proline ⇌ NADH + H+ + 1-Pyrroline-5-carboxylate  (cytosol)

12. L-Proline:NADP+ 5-oxidoreductase (rxn00931), EC 1.5.1.2
   NADP + L-Proline ⇌ NADPH + H+ + 1-Pyrroline-5-carboxylate  (cytosol)

13. Creatinine amidohydrolase (rxn01374), EC 3.5.2.10
   H2O + Creatinine → Creatine  (cytosol)

14. trans-4-Hydroxy-L-proline:NAD+ 5-oxidoreductase (rxn02356), EC 1.5.1.2, 1.5.1.12
   NAD + trans-4-Hydroxy-L-proline ⇌ NADH + H+ + 3-Hydroxy-L-1-pyrroline-5-carboxylate  (cytosol)

15. trans-4-Hydroxy-L-proline:NADP+ 5-oxidoreductase (rxn02358), EC 1.5.1.2, 1.5.1.12
   NADP + trans-4-Hydroxy-L-proline ⇌ NADPH + H+ + 3-Hydroxy-L-1-pyrroline-5-carboxylate  (cytosol)

16. N-Acetyl-L-glutamate-5-semialdehyde:NADP+ 5-oxidoreductase (rxn02465), EC 1.2.1.38
   NADP + Phosphate + 2-Acetamido-5-oxopentanoate ⇌ NADPH + n-acetylglutamyl-phosphate  (cytosol)

17. D-Aspartate:2-oxoglutarate aminotransferase (rxn03426), EC 2.6.1.21
   D-Aspartate + 4-Hydroxy-2-oxoglutarate ⇌ Oxaloacetate + 4-Hydroxy-L-glutamate  (cytosol)

18. rxn05124, EC 1.4.3.-
   H2O + O2 + gamma-L-Glutamylputrescine → NH3 + H2O2 + gamma-glutamyl-gamma-butyraldehyde  (cytosol)